Phosphatidylethanolamine Biosynthesis PE(16:1(9Z)/18:1(11Z)) (SMP0071397, PW072413)

Organism: Mus musculus
Category: Metabolite Pathway / Metabolic
Propagated by homology from PW016049

Description
Phosphatidylethanolamines (PE) are a class of phospholipids that incorporate a phosphoric acid headgroup into a diacylglycerol backbone. They are the second most abundant phospholipid in eukaryotic cell membranes, and contrary to phosphatidylcholine, it is concentrated with phosphatidylserine in the cell membrane's inner leaflet. In the visualization, all enzymes that are dark green in colour are membrane-localized. The first pathway synthesizes phosphatidylethanolamine from ethanolamine via the Kennedy pathway. First, the cytosol-localized enzyme choline/ethanolamine kinase catalyzes the conversion of choline into phosphocholine. Second, choline-phosphate cytidylyltransferase, localized to the endoplasmic reticulum membrane, catalyzes the conversion of phosphocholine to CDP-choline. Last, choline/ethanolaminephosphotransferase catalyzes phosphatidylcholine biosynthesis from CDP-choline. It requires either magnesium or manganese ions as cofactors. Phosphatidylethanolamine is also synthesized from phosphatidylserine at the mitochondrial inner membrane by phosphatidylserine decarboxylase. Phosphatidylserine, itself, is synthesized using a base-exchange reaction with phosphatidylcholine. This reaction is catalyzed by phosphatidylserine synthase which is located in the endoplasmic reticulum membrane.

Reactions and transport
1. L-Serine + PC(16:1(9Z)/18:1(11Z)) => PS(16:1(9Z)/18:1(11Z)) + Choline; enzyme: Phosphatidylserine synthase 1 (Ptdss1); EC 2.7.8.-
2. Transport: PS(16:1(9Z)/18:1(11Z)) [Endoplasmic Reticulum Membrane] => PS(16:1(9Z)/18:1(11Z)) [Mitochondrial Inner Membrane]
3. PS(16:1(9Z)/18:1(11Z)) => PE(16:1(9Z)/18:1(11Z)) + Carbon dioxide; enzyme: Phosphatidylserine decarboxylase proenzyme, mitochondrial (Pisd)
4. Transport: PE(16:1(9Z)/18:1(11Z)) [Endoplasmic Reticulum Membrane] => PE(16:1(9Z)/18:1(11Z)) [Mitochondrial Inner Membrane]
5. Ethanolamine + Adenosine triphosphate => Adenosine diphosphate + Hydrogen Ion + O-Phosphoethanolamine; enzyme: Choline kinase alpha (Chka); EC 2.7.1.82
6. Cytidine triphosphate + O-Phosphoethanolamine => CDP-Ethanolamine + Pyrophosphate; enzyme: Ethanolamine-phosphate cytidylyltransferase (Pcyt2); EC 2.7.7.14
7. CDP-Ethanolamine + DG(16:1(9Z)/18:1(11Z)/0:0) => Cytidine monophosphate + PE(16:1(9Z)/18:1(11Z)); enzyme: Choline/ethanolaminephosphotransferase 1 (Cept1)

Linked pathways
Phosphatidylcholine Biosynthesis via PC(16:1(9Z)/18:1(11Z))

Proteins
Phosphatidylserine synthase 1 (Ptdss1, Q99LH2); Ethanolamine-phosphate cytidylyltransferase (Pcyt2, Q922E4); Choline kinase alpha (Chka, O54804); Choline/ethanolaminephosphotransferase 1 (Cept1, Q8BGS7); Phosphatidylserine decarboxylase proenzyme, mitochondrial (Pisd, Q8BSF4)

Metabolites
Adenosine diphosphate; Adenosine triphosphate; CDP-Ethanolamine; Carbon dioxide; Choline; Cytidine monophosphate; Cytidine triphosphate; DG(16:1(9Z)/18:1(11Z)/0:0); Ethanolamine; Hydrogen Ion; L-Serine; O-Phosphoethanolamine; PC(16:1(9Z)/18:1(11Z)); PE(16:1(9Z)/18:1(11Z)); PS(16:1(9Z)/18:1(11Z)); Pyrophosphate

References
PMID 19468303, PMID 15489334, PMID 15161093, PMID 21183079, PMID 10432300, PMID 16141072, PMID 6862014